Exchange and demand reactions in Saccharomyces cerevisiae S288C
Subsystem of The Consensus Genome-Scale Metabolic Model of Yeast (kaistsystemsbiology/MEResource), a genome-scale metabolic model of Saccharomyces cerevisiae S288C. It holds 260 reactions.

Boundary reactions, extracellular, leaves the system: (1->3)-beta-D-glucan; (R)-carnitine; (R)-lactate; (R)-mevalonate; (R)-pantothenate; (R,R)-2,3-butanediol; (S)-3-methyl-2-oxopentanoate; (S)-lactate; (S)-malate; 1-(sn-glycero-3-phospho)-1D-myo-inositol; 1-acylglycerophosphocholine; 2'-deoxyadenosine; 2'-deoxyguanosine; 2'-deoxyinosine; 2'-deoxyuridine; 2-isopropylmalate; 2-methylbutanal; 2-methylbutanol; 2-methylbutyl acetate; 2-oxoglutarate; 2-phenylethanol; 3-methylbutanal; 4-aminobenzoate; 5-aminolevulinate; 5-formyltetrahydrofolic acid; 7,8-diaminononanoate; 8-amino-7-oxononanoate; 9H-xanthine; acetaldehyde; acetate; adenine; adenosine 3',5'-bismonophosphate; adenosine; allantoate; allantoin; trehalose; alpha-D-glucosamine 6-phosphate; biotin; carbon dioxide; choline; citrate; cytidine; cytosine; D-arabinose; D-fructose; D-galacturonate; D-glucitol; D-mannose; D-ribose; D-xylose; decanoate; deoxycytidine; dTTP; episterol; ergosterol; ethanol; ethanolamine; ethyl acetate; fecosterol; FMN; folate; formate; fumarate; gamma-aminobutyrate; glutathione disulfide; glutathione; glycerol; L-glycine; glycolaldehyde; glyoxylate; guanine; guanosine; hexadecanal; hypoxanthine; indol-3-ylacetaldehyde; inosine; isoamyl acetate; isoamylol; isobutanol; isobutyl acetate; isobutyraldehyde; L-alanine; L-arabinitol; L-arabinose; L-arginine; L-asparagine; L-aspartate; L-cysteine; L-glucitol; L-glutamate; L-glutamine; L-histidine; L-homoserine; L-isoleucine; L-leucine; L-lysine; L-methionine; L-phenylalanine; L-proline; L-serine; L-sorbose; L-threonine; L-tryptophan; L-tyrosine; L-valine; lanosterol; laurate; maltose; myo-inositol; N,N'-diformyldityrosine; nicotinate; NMN; octanoate; ornithine; oxaloacetate; palmitate; palmitoleate; Pectin; phenethyl acetate; phenylacetaldehyde; putrescine; pyridoxine; pyruvate; riboflavin; S-adenosyl-L-methionine; S-methyl-L-methionine; sn-glycero-3-phosphocholine; spermidine; spermine; stearate; succinate; sucrose; sulphite; taurine; TDP; thiamine; TMP; thymidine; tryptophol; uracil; Urea; uridine; xanthosine; xylitol; zymosterol; 14-demethyllanosterol; ergosta-5,7,22,24(28)-tetraen-3beta-ol; butyrate; hexanoate; oleate.
Boundary reactions, extracellular, leaves the system: myristate; raffinose; melibiose; cysteamine; methanol; Ala-Gly; 3-oxalomalate(3-); 6-O-alpha-D-glucopyranosyl-D-fructofuranose; 5-dehydro-D-gluconate; D-tagatose; turanose; D-glucose 6-phosphate; alpha-maltotriose; D-glucose 1-phosphate; methyl alpha-D-glucopyranoside; D-Glucosamine; glycerone; Ala-Gln; Ala-Leu; Gly-Gln; Ala-His; Gly-Asn; Ala-Glu; Gly-Met; Ala-Asp; Gly-Glu; Ala-Thr; Met-Ala; L-citrulline; 2-aminobutanoate; choline phosphate; glycerol 1-phosphate; 2-phospho-D-glyceric acid; GMP; 3-phospho-serine; O-phosphonatooxy-D-serine(2-); diphosphate; triphosphate; phosphoenolpyruvate; N(omega)-phospho-L-arginine; carbamoyl phosphate; O-phosphoethanolamine; cysteamine S-phosphate; guanosine 2'-monophosphate; glycerol 2-phosphate(2-); 3'-GMP; 2-phosphoglycolate; 6-phospho-D-gluconate; D-mannose 6-phosphate; 2',3'-cyclic GMP; O(4)-phospho-L-tyrosine; O-phospho-L-threonine; 3-phosphonato-D-glycerate(3-); adenosine 2'-phosphate; 3'-AMP; 2',3'-cyclic AMP; D-mannose 1-phosphate; AMP; N(alpha)-acetyl-L-methionine; L-Methionine S-oxide; 3-sulfino-L-alanine; N-acetyl-L-cysteine; L-cysteate; 2-hydroxyethane-1-sulfonate; acetoacetate; N-acetyl-L-glutamate; UMP; CMP; thymidine 5'-monophosphate; thymidine 3'-monophosphate; cytidine 2'-phosphate; uridine 2'-phosphate; 3'-UMP; 2',3'-cyclic CMP; 2',3'-cyclic UMP; ethyl hexanoate; ethyl octanoate; ethyl butanoate; hexyl acetate; ethyl decanoate; propanal; propanol; methional; methionol; (4-hydroxyphenyl)acetaldehyde; tyrosol; tyrosyl acetate; methionyl acetate; propyl acetate; ethyl propionate.
Boundary reactions, extracellular, both ways: ammonium; D-glucose; H+; iron(2+); oxygen; phosphate; potassium; sodium; sulphate; H2O; chloride; Cu2(+); Mn(2+); Zn(2+); Mg(2+); Ca(2+).
Boundary reactions, extracellular, closed by default: bicarbonate.
Boundary reactions, cytoplasm, leaves the system: Biomass: total.
Boundary reactions, cytoplasm, closed by default: lipid backbone; lipid chain.